AGORA 1.03 Prevotella veroralis DSM 19559: Urea cycle
Organism: Prevotella veroralis DSM 19559
3 reactions and 2 genes.

reaction | equation | compartment | EC | gene rule | PMID
L-Glutamate 5-Semialdehyde Dehydratase (Spontaneous) | L-Glutamate 5-semialdehyde => 1-Pyrroline-5-carboxylate + H2O + H+ | cytosol | - | unknown gene | -
Ornithine Decarboxylase | H+ + Ornithine => CO2 + Putrescine | cytosol | 4.1.1.17 | g.29670.CDS.680 | -
2-Oxoglutaramate Amidohydrolase | 2-oxoglutaramate + H2O => 2-Oxoglutarate + Ammonium | cytosol | 3.5.1.111, 3.5.1.3 | g.29670.CDS.64 | -

Genes: g.29670.CDS.680, g.29670.CDS.64